A KEGG organism pathway
Organism: Rhodococcus sp. DMU1 (Prokaryotes > Bacteria > Actinomycetota > Rhodococcus)
Derived from the reference map by orthology, which does not show that the pathway is active here.
Only part of this genome's gene assignments is listed here. (part 2 of 2)

Further reactions:
* alpha-D-Glucose 6-phosphate <=> beta-D-Fructose 6-phosphate (R02740, EC 5.3.1.9). Catalysed by glucose-6-phosphate isomerase: pgi.
* Toluate <=> cis-1,2-Dihydroxy-4-methylcyclohexa-3,5-diene-1-carboxylate. Toluate + Oxygen + NADPH + H+ <=> cis-1,2-Dihydroxy-4-methylcyclohexa-3,5-diene-1-carboxylate + NADP+ (R05291, EC 1.14.12.-). Catalysed by benzoate/toluate 1,2-dioxygenase subunit alpha: benA; benzoate/toluate 1,2-dioxygenase subunit beta: benB.
* cis-1,2-Dihydroxy-4-methylcyclohexa-3,5-diene-1-carboxylate <=> 4-Methylcatechol. cis-1,2-Dihydroxy-4-methylcyclohexa-3,5-diene-1-carboxylate + NADP+ <=> 4-Methylcatechol + CO2 + NADPH + H+ (R05293, EC 1.3.1.67). Catalysed by dihydroxycyclohexadiene carboxylate dehydrogenase: HFP48_25230.
* 3,4-Dihydroxybenzoate <=> 3-Carboxy-cis,cis-muconate. 3,4-Dihydroxybenzoate + Oxygen <=> 3-Carboxy-cis,cis-muconate (R01631, EC 1.13.11.3). Catalysed by protocatechuate 3,4-dioxygenase, alpha subunit: pcaG (HFP48_11860), pcaG (HFP48_25010); protocatechuate 3,4-dioxygenase, beta subunit: pcaH (HFP48_11865), pcaH (HFP48_25005).
* Benzoate <=> (1R,6S)-1,6-Dihydroxycyclohexa-2,4-diene-1-carboxylate. Benzoate + NADPH + H+ + Oxygen <=> (1R,6S)-1,6-Dihydroxycyclohexa-2,4-diene-1-carboxylate + NADP+ (R05622, EC 1.14.12.10). Catalysed by benzoate/toluate 1,2-dioxygenase subunit alpha: benA; benzoate/toluate 1,2-dioxygenase subunit beta: benB.
* S-(Hydroxymethyl)glutathione <=> S-Formylglutathione. S-(Hydroxymethyl)glutathione + NAD+ <=> S-Formylglutathione + NADH + H+ (R06983, EC 1.1.1.284). Catalysed by S-(hydroxymethyl)glutathione dehydrogenase / alcohol dehydrogenase: HFP48_24790.
* Methylamine <=> N-Methyl-L-glutamate. Methylamine + L-Glutamate <=> Ammonia + N-Methyl-L-glutamate (R01586, EC 2.1.1.21). Catalysed by methylamine---glutamate N-methyltransferase subunit A: HFP48_11540.
* 3-Hydroxybenzaldehyde <=> 3-Hydroxybenzoate. 3-Hydroxybenzaldehyde + NAD+ + H2O <=> 3-Hydroxybenzoate + NADH + H+ (R07667, EC 1.2.1.28). Catalysed by benzaldehyde dehydrogenase (NAD): HFP48_09585.
* 4-Hydroxybenzaldehyde <=> 4-Hydroxybenzoate. 4-Hydroxybenzaldehyde + NAD+ + H2O <=> 4-Hydroxybenzoate + NADH + H+ (R01293, EC 1.2.1.28). Catalysed by benzaldehyde dehydrogenase (NAD): HFP48_09585.
* 3-Oxopimeloyl-CoA <=> Glutaryl-CoA. 3-Oxopimeloyl-CoA + CoA <=> Glutaryl-CoA + Acetyl-CoA (R05586, EC 2.3.1.16). Catalysed by acetyl-CoA acyltransferase: HFP48_27375.
* Urate <=> 5-Hydroxyisourate. Urate + Oxygen + H2O <=> 5-Hydroxyisourate + Hydrogen peroxide (R02106, EC 1.7.3.3). Catalysed by urate oxidase: pucL (HFP48_26800).
* 5-Hydroxyisourate <=> 5-Hydroxy-2-oxo-4-ureido-2,5-dihydro-1H-imidazole-5-carboxylate. 5-Hydroxyisourate + H2O <=> 5-Hydroxy-2-oxo-4-ureido-2,5-dihydro-1H-imidazole-5-carboxylate (R06601, EC 3.5.2.17). Catalysed by 5-hydroxyisourate hydrolase: uraH (HFP48_26805).
* (S)-Allantoin <=> Allantoate. (S)-Allantoin + H2O <=> Allantoate (R02425, EC 3.5.2.5). Catalysed by allantoinase: allB (HFP48_26700).
* 1,3,7-Trimethyluric acid <=> 3,6,8-Trimethylallantoin. 1,3,7-Trimethyluric acid + Oxygen + 2 H2O <=> 3,6,8-Trimethylallantoin + CO2 + Hydrogen peroxide (R07981, EC 1.7.3.3). Catalysed by urate oxidase: pucL.
* 3-Oxoadipate <=> 2-Maleylacetate. 3-Oxoadipate + NAD+ <=> 2-Maleylacetate + NADH + H+ (R02988, EC 1.3.1.32). Catalysed by maleylacetate reductase: HFP48_09960.
* 3-Oxoadipate <=> 2-Maleylacetate. 3-Oxoadipate + NADP+ <=> 2-Maleylacetate + NADPH + H+ (R02989, EC 1.3.1.32). Catalysed by maleylacetate reductase: HFP48_09960.
* O-Phospho-L-serine <=> L-Serine. O-Phospho-L-serine + H2O <=> L-Serine + Orthophosphate (R00582, EC 3.1.3.3). Catalysed by phosphoserine phosphatase: serB (HFP48_17095).
* Ethanol <=> Acetaldehyde. Ethanol + NAD+ <=> Acetaldehyde + NADH + H+ (R00754, EC 1.1.1.1). Catalysed by S-(hydroxymethyl)glutathione dehydrogenase / alcohol dehydrogenase: HFP48_24790; acetaldehyde dehydrogenase / alcohol dehydrogenase: adhE.
* D-Fructose 1-phosphate <=> Glycerone phosphate. D-Fructose 1-phosphate <=> Glycerone phosphate + D-Glyceraldehyde (R02568, EC 4.1.2.13). Catalysed by fructose-bisphosphate aldolase, class II: fbaA.
* beta-D-Glucose <=> D-Glucono-1,5-lactone. beta-D-Glucose + NAD+ <=> D-Glucono-1,5-lactone + NADH + H+ (R01520, EC 1.1.1.47). Catalysed by glucose 1-dehydrogenase: HFP48_28370.
* beta-D-Glucose <=> D-Glucono-1,5-lactone. beta-D-Glucose + NADP+ <=> D-Glucono-1,5-lactone + NADPH + H+ (R01521, EC 1.1.1.47). Catalysed by glucose 1-dehydrogenase: HFP48_28370.
* beta-D-Glucose <=> beta-D-Glucose 6-phosphate. ATP + beta-D-Glucose <=> ADP + beta-D-Glucose 6-phosphate (R01600, EC 2.7.1.2). Catalysed by glucokinase: HFP48_23175.
* alpha-D-Glucose <=> alpha-D-Glucose 6-phosphate. ATP + alpha-D-Glucose <=> ADP + alpha-D-Glucose 6-phosphate (R01786, EC 2.7.1.2). Catalysed by glucokinase: HFP48_23175.
* Butanal <=> Butanoyl-CoA. Butanal + CoA + NAD+ <=> Butanoyl-CoA + NADH + H+ (R01172, EC 1.2.1.10). Catalysed by acetaldehyde dehydrogenase / alcohol dehydrogenase: adhE.
* 2-Deoxy-5-keto-D-gluconic acid <=> 2-Deoxy-5-keto-D-gluconic acid 6-phosphate. 2-Deoxy-5-keto-D-gluconic acid + ATP <=> 2-Deoxy-5-keto-D-gluconic acid 6-phosphate + ADP (R05661, EC 2.7.1.92). Catalysed by 5-dehydro-2-deoxygluconokinase: iolC (HFP48_04475).
* Pyridoxamine <=> Pyridoxal. Pyridoxamine + H2O + Oxygen <=> Pyridoxal + Ammonia + Hydrogen peroxide (R01710, EC 1.4.3.5). Catalysed by pyridoxamine 5'-phosphate oxidase: pdxH (HFP48_06910).
* Pyridoxine <=> Pyridoxal. Pyridoxine + Oxygen <=> Pyridoxal + Hydrogen peroxide (R01711, EC 1.4.3.5). Catalysed by pyridoxamine 5'-phosphate oxidase: pdxH.
* L-Homoserine <=> O-Phospho-L-homoserine. ATP + L-Homoserine <=> ADP + O-Phospho-L-homoserine (R01771, EC 2.7.1.39). Catalysed by homoserine kinase: HFP48_10765.
* (-)-trans-Carveol <=> (-)-Carvone. (-)-trans-Carveol + NADP+ <=> (-)-Carvone + NADPH + H+ (R03114, EC 1.1.1.243). Catalysed by (-)-trans-carveol dehydrogenase: HFP48_28195.
* meso-2,6-Diaminoheptanedioate <=> L-Lysine. meso-2,6-Diaminoheptanedioate <=> L-Lysine + CO2 (R00451, EC 4.1.1.20). Catalysed by diaminopimelate decarboxylase: lysA (HFP48_10750).
* 2-Carboxy-2,5-dihydro-5-oxofuran-2-acetate <=> 2-Oxo-2,3-dihydrofuran-5-acetate. 2-Carboxy-2,5-dihydro-5-oxofuran-2-acetate <=> 2-Oxo-2,3-dihydrofuran-5-acetate + CO2 (R03470, EC 4.1.1.44). Catalysed by 3-oxoadipate enol-lactonase / 4-carboxymuconolactone decarboxylase: pcaD.
* 7-Methyl-3-oxo-6-octenoyl-CoA <=> 5-Methylhex-4-enoyl-CoA + Acetyl-CoA. 7-Methyl-3-oxo-6-octenoyl-CoA + CoA <=> 5-Methylhex-4-enoyl-CoA + Acetyl-CoA (R08091, EC 2.3.1.16). Catalysed by acetyl-CoA acyltransferase: HFP48_27375.
* 5-Methyl-3-oxo-4-hexenoyl-CoA <=> 3-Methylcrotonyl-CoA. 5-Methyl-3-oxo-4-hexenoyl-CoA + CoA <=> 3-Methylcrotonyl-CoA + Acetyl-CoA (R08095, EC 2.3.1.16). Catalysed by acetyl-CoA acyltransferase: HFP48_27375.
* 2-Chloromaleylacetate <=> 2-Maleylacetate. 2-Chloromaleylacetate + NADH <=> 2-Maleylacetate + NAD+ + Cl- (R05355, EC 1.3.1.32). Catalysed by maleylacetate reductase: HFP48_09960.
* 2-Bromomaleylacetate <=> 2-Maleylacetate. 2-Bromomaleylacetate + NADH + H+ <=> 2-Maleylacetate + NAD+ + Bromide (R07781, EC 1.3.1.32). Catalysed by maleylacetate reductase: HFP48_09960.
* 2,3,4,5-Tetrahydrodipicolinate <=> N-Succinyl-2-L-amino-6-oxoheptanedioate. Succinyl-CoA + 2,3,4,5-Tetrahydrodipicolinate + H2O <=> CoA + N-Succinyl-2-L-amino-6-oxoheptanedioate (R04365, EC 2.3.1.117). Catalysed by 2,3,4,5-tetrahydropyridine-2,6-dicarboxylate N-succinyltransferase: dapD (HFP48_09070).
* N-Succinyl-LL-2,6-diaminoheptanedioate <=> N-Succinyl-2-L-amino-6-oxoheptanedioate. N-Succinyl-LL-2,6-diaminoheptanedioate + 2-Oxoglutarate <=> N-Succinyl-2-L-amino-6-oxoheptanedioate + L-Glutamate (R04475, EC 2.6.1.17). Catalysed by acetylornithine/N-succinyldiaminopimelate aminotransferase: HFP48_14825.
* trans-3-Chloro-2-propene-1-ol <=> trans-3-Chloroallyl aldehyde. trans-3-Chloro-2-propene-1-ol + NAD+ <=> trans-3-Chloroallyl aldehyde + NADH + H+ (R05233, EC 1.1.1.1). Catalysed by S-(hydroxymethyl)glutathione dehydrogenase / alcohol dehydrogenase: HFP48_24790; acetaldehyde dehydrogenase / alcohol dehydrogenase: adhE.
* cis-3-Chloro-2-propene-1-ol <=> cis-3-Chloroallyl aldehyde. cis-3-Chloro-2-propene-1-ol + NAD+ <=> cis-3-Chloroallyl aldehyde + NADH + H+ (R05234, EC 1.1.1.1). Catalysed by S-(hydroxymethyl)glutathione dehydrogenase / alcohol dehydrogenase: HFP48_24790; acetaldehyde dehydrogenase / alcohol dehydrogenase: adhE.
* Benzoylacetyl-CoA <=> Benzoyl-CoA. Benzoylacetyl-CoA + CoA <=> Benzoyl-CoA + Acetyl-CoA (R05506, EC 2.3.1.16). Catalysed by acetyl-CoA acyltransferase: HFP48_27375.
* Phenylpropanoate <=> cis-3-(Carboxy-ethyl)-3,5-cyclo-hexadiene-1,2-diol. Phenylpropanoate + Oxygen + NADH + H+ <=> cis-3-(Carboxy-ethyl)-3,5-cyclo-hexadiene-1,2-diol + NAD+ (R06782, EC 1.14.12.19). Catalysed by 3-phenylpropionate/trans-cinnamate dioxygenase ferredoxin reductase component: HFP48_23110.
* 4-Chlorocatechol <=> 3-Chloro-cis,cis-muconate. 4-Chlorocatechol + Oxygen <=> 3-Chloro-cis,cis-muconate (R04258, EC 1.13.11.1). Catalysed by catechol 1,2-dioxygenase: catA.
* Urea-1-carboxylate <=> CO2. Urea-1-carboxylate + H2O <=> 2 CO2 + 2 Ammonia (R00005, EC 3.5.1.54). Catalysed by allophanate hydrolase: atzF (HFP48_20395).
* 2,5-Dichloro-4-oxohex-2-enedioate <=> 2-Chloro-3-oxoadipate. 2,5-Dichloro-4-oxohex-2-enedioate + 2 NADH + 2 H+ <=> 2-Chloro-3-oxoadipate + Hydrochloric acid + 2 NAD+ (R06848, EC 1.3.1.32). Catalysed by maleylacetate reductase: HFP48_09960.
* 1-Hydroxymethylnaphthalene <=> 1-Naphthaldehyde. 1-Hydroxymethylnaphthalene + NAD+ <=> 1-Naphthaldehyde + NADH + H+ (R06917, EC 1.1.1.1). Catalysed by S-(hydroxymethyl)glutathione dehydrogenase / alcohol dehydrogenase: HFP48_24790; acetaldehyde dehydrogenase / alcohol dehydrogenase: adhE.
* (2-Naphthyl)methanol <=> 2-Naphthaldehyde. (2-Naphthyl)methanol + NAD+ <=> 2-Naphthaldehyde + NADH + H+ (R06927, EC 1.1.1.1). Catalysed by S-(hydroxymethyl)glutathione dehydrogenase / alcohol dehydrogenase: HFP48_24790; acetaldehyde dehydrogenase / alcohol dehydrogenase: adhE.
* Links (R)-(+)-Citronellal and Citronellate. (R)-(+)-Citronellal + NAD+ + H2O <=> Citronellate + NADH + H+ (R08087, EC 1.2.1.-). Catalysed by citronellol/citronellal dehydrogenase: HFP48_26395.
* Links (S)-(-)-Citronellal and Citronellate. (S)-(-)-Citronellal + NAD+ + H2O <=> Citronellate + NADH + H+ (R08096, EC 1.2.1.-). Catalysed by citronellol/citronellal dehydrogenase: HFP48_26395.
* 2-Fluorobenzoate <=> 2-Fluorocyclohexadiene-cis,cis-1,2-diol-1-carboxylate. 2-Fluorobenzoate + NADH + H+ + Oxygen <=> 2-Fluorocyclohexadiene-cis,cis-1,2-diol-1-carboxylate + NAD+ (R08100, EC 1.14.12.10). Catalysed by benzoate/toluate 1,2-dioxygenase subunit alpha: benA; benzoate/toluate 1,2-dioxygenase subunit beta: benB.
* 2-Fluorobenzoate <=> 6-Fluorocyclohexadiene-cis,cis-1,2-diol-1-carboxylate. 2-Fluorobenzoate + NADH + H+ + Oxygen <=> 6-Fluorocyclohexadiene-cis,cis-1,2-diol-1-carboxylate + NAD+ (R08101, EC 1.14.12.10). Catalysed by benzoate/toluate 1,2-dioxygenase subunit alpha: benA; benzoate/toluate 1,2-dioxygenase subunit beta: benB.
* 3-Fluorocatechol <=> 2-Fluoro-cis,cis-muconate. 3-Fluorocatechol + Oxygen <=> 2-Fluoro-cis,cis-muconate (R08114, EC 1.13.11.1). Catalysed by catechol 1,2-dioxygenase: catA.
* 4-Fluorocatechol <=> 3-Fluoro-cis,cis-muconate. 4-Fluorocatechol + Oxygen <=> 3-Fluoro-cis,cis-muconate (R08115, EC 1.13.11.1). Catalysed by catechol 1,2-dioxygenase: catA.
* 3-Fluorobenzoate <=> 3-Fluorocyclohexadiene-cis,cis-1,2-diol-1-carboxylate. 3-Fluorobenzoate + NADH + Oxygen + H+ <=> 3-Fluorocyclohexadiene-cis,cis-1,2-diol-1-carboxylate + NAD+ (R08108, EC 1.14.12.10). Catalysed by benzoate/toluate 1,2-dioxygenase subunit alpha: benA; benzoate/toluate 1,2-dioxygenase subunit beta: benB.
* 3-Fluorocyclohexadiene-cis,cis-1,2-diol-1-carboxylate <=> 3-Fluorocatechol. 3-Fluorocyclohexadiene-cis,cis-1,2-diol-1-carboxylate + NAD+ <=> 3-Fluorocatechol + NADH + CO2 + H+ (R08111, EC 1.3.1.25). Catalysed by dihydroxycyclohexadiene carboxylate dehydrogenase: HFP48_25230.
* 3-Fluorobenzoate <=> 5-Fluorocyclohexadiene-cis,cis-1,2-diol-1-carboxylate. 3-Fluorobenzoate + NADH + H+ + Oxygen <=> 5-Fluorocyclohexadiene-cis,cis-1,2-diol-1-carboxylate + NAD+ (R08109, EC 1.14.12.10). Catalysed by benzoate/toluate 1,2-dioxygenase subunit alpha: benA; benzoate/toluate 1,2-dioxygenase subunit beta: benB.
* 5-Fluorocyclohexadiene-cis,cis-1,2-diol-1-carboxylate <=> 4-Fluorocatechol. 5-Fluorocyclohexadiene-cis,cis-1,2-diol-1-carboxylate + NAD+ <=> 4-Fluorocatechol + NADH + CO2 + H+ (R08112, EC 1.3.1.25). Catalysed by dihydroxycyclohexadiene carboxylate dehydrogenase: HFP48_25230.
* 4-Fluorobenzoate <=> 4-Fluorocyclohexadiene-cis,cis-1,2-diol-1-carboxylate. 4-Fluorobenzoate + NADH + H+ + Oxygen <=> 4-Fluorocyclohexadiene-cis,cis-1,2-diol-1-carboxylate + NAD+ (R08110, EC 1.14.12.10). Catalysed by benzoate/toluate 1,2-dioxygenase subunit alpha: benA; benzoate/toluate 1,2-dioxygenase subunit beta: benB.
* 4-Fluorocyclohexadiene-cis,cis-1,2-diol-1-carboxylate <=> 4-Fluorocatechol. 4-Fluorocyclohexadiene-cis,cis-1,2-diol-1-carboxylate + NAD+ <=> 4-Fluorocatechol + NADH + CO2 + H+ (R08113, EC 1.3.1.25). Catalysed by dihydroxycyclohexadiene carboxylate dehydrogenase: HFP48_25230.
* Tetrachlorocatechol <=> Tetrachloro-cis,cis-muconate. Tetrachlorocatechol + Oxygen <=> Tetrachloro-cis,cis-muconate (R09134, EC 1.13.11.1). Catalysed by catechol 1,2-dioxygenase: catA.
* 2,3,5-Trichloromaleylacetate <=> 2,4-Dichloro-3-oxoadipate. 2,3,5-Trichloromaleylacetate + 2 NADH + 2 H+ <=> 2,4-Dichloro-3-oxoadipate + 2 NAD+ + Hydrochloric acid (R09137, EC 1.3.1.32). Catalysed by maleylacetate reductase: HFP48_09960.
* 2,3,5-Trichloromaleylacetate <=> 2,4-Dichloro-3-oxoadipate. 2,3,5-Trichloromaleylacetate + 2 NADPH + 2 H+ <=> 2,4-Dichloro-3-oxoadipate + 2 NADP+ + Hydrochloric acid (R09138, EC 1.3.1.32). Catalysed by maleylacetate reductase: HFP48_09960.
* 2-Chloro-5-methylmaleylacetate <=> 5-Methylmaleylacetate. 2-Chloro-5-methylmaleylacetate + NADH + H+ <=> 5-Methylmaleylacetate + NAD+ + Hydrochloric acid (R09223, EC 1.3.1.32). Catalysed by maleylacetate reductase: HFP48_09960.
* 5-Methylmaleylacetate <=> 2-Methyl-3-oxoadipate. 5-Methylmaleylacetate + NADH + H+ <=> 2-Methyl-3-oxoadipate + NAD+ (R09224, EC 1.3.1.32). Catalysed by maleylacetate reductase: HFP48_09960.
* Links beta-Citronellol and (R)-(+)-Citronellal. beta-Citronellol + NAD+ <=> (R)-(+)-Citronellal + NADH + H+ (R10125, EC 1.1.1.-). Catalysed by citronellol/citronellal dehydrogenase: HFP48_26395.
* Links (-)-Citronellol and (S)-(-)-Citronellal. (-)-Citronellol + NAD+ <=> (S)-(-)-Citronellal + NADH + H+ (R10126, EC 1.1.1.-). Catalysed by citronellol/citronellal dehydrogenase: HFP48_26395.
* 3,24-Dioxocholest-4-en-26-oyl-CoA <=> 3-Oxochol-4-en-24-oyl-CoA. 3,24-Dioxocholest-4-en-26-oyl-CoA + CoA <=> 3-Oxochol-4-en-24-oyl-CoA + Propanoyl-CoA (R13467, EC 2.3.1.16). Catalysed by acetyl-CoA acyltransferase: HFP48_27375.
* 3,22-Dioxochol-4-en-24-oyl-CoA <=> 3-Oxopregnene-20-carboxyl-CoA. 3,22-Dioxochol-4-en-24-oyl-CoA + CoA <=> 3-Oxopregnene-20-carboxyl-CoA + Acetyl-CoA (R13471, EC 2.3.1.16). Catalysed by acetyl-CoA acyltransferase: HFP48_27375.
* 3-Oxo-4,17-pregnadiene-20-carboxyl-CoA <=> 17-Hydroxy-3-oxo-4-pregnene-20-carboxyl-CoA. 3-Oxo-4,17-pregnadiene-20-carboxyl-CoA + H2O <=> 17-Hydroxy-3-oxo-4-pregnene-20-carboxyl-CoA (R13473, EC 4.2.1.-). Catalysed by 3-oxo-4,17-pregnadiene-20-carboxyl-CoA hydratase beta subunit: HFP48_22515.
* (2E)-3-[(3aS,4S,5R,7aS)-5-Hydroxy-7a-methyl-1-oxooctahydro-1H-inden-4-yl]prop-2-enoyl-CoA <=> 3-[(3aS,4S,5R,7aS)-5-Hydroxy-7a-methyl-1-oxooctahydro-1H-inden-4-yl]-3-hydroxypropanoyl-CoA. (2E)-3-[(3aS,4S,5R,7aS)-5-Hydroxy-7a-methyl-1-oxooctahydro-1H-inden-4-yl]prop-2-enoyl-CoA + H2O <=> 3-[(3aS,4S,5R,7aS)-5-Hydroxy-7a-methyl-1-oxooctahydro-1H-inden-4-yl]-3-hydroxypropanoyl-CoA (R13477, EC 4.2.1.-). Catalysed by enoyl-CoA hydratase: HFP48_28135, HFP48_29665.
* 3-[(3aS,4S,5R,7aS)-5-Hydroxy-7a-methyl-1-oxooctahydro-1H-inden-4-yl]-3-oxopropanoyl-CoA <=> (3aS,4S,5R,7aS)-5-Hydroxy-7a-methyl-1-oxooctahydro-1H-indene-4-carboxyl-CoA + Acetyl-CoA. 3-[(3aS,4S,5R,7aS)-5-Hydroxy-7a-methyl-1-oxooctahydro-1H-inden-4-yl]-3-oxopropanoyl-CoA + CoA <=> (3aS,4S,5R,7aS)-5-Hydroxy-7a-methyl-1-oxooctahydro-1H-indene-4-carboxyl-CoA + Acetyl-CoA (R13479, EC 2.3.1.16). Catalysed by acetyl-CoA acyltransferase: HFP48_27375.
* (3aS,4S,5R,7aS)-5-Hydroxy-7a-methyl-1-oxooctahydro-1H-indene-4-carboxyl-CoA <=> (7aS)-7a-Methyl-1,5-dioxo-2,3,5,6,7,7a-hexahydro-1H-indene-4-carboxyl-CoA (R13480). Catalysed by acyl-CoA dehydrogenase: HFP48_04180.
* 9-Carboxy-6-methyl-3,7-dioxononanoyl-CoA <=> 7-Carboxy-4-methyl-5-oxoheptanoyl-CoA. 9-Carboxy-6-methyl-3,7-dioxononanoyl-CoA + CoA <=> 7-Carboxy-4-methyl-5-oxoheptanoyl-CoA + Acetyl-CoA (R13483, EC 2.3.1.16). Catalysed by acetyl-CoA acyltransferase: HFP48_27375.

Other genes on the map:
* HFP48_02220: CoA transferase [K01796; EC 5.1.99.4]
* HFP48_30245: CoA transferase [K01796; EC 5.1.99.4]
* HFP48_01225: trans-4-hydroxycyclohexanecarboxylate dehydrogenase [K27673; EC 1.1.1.226]

Name of this pathway: Microbial metabolism in diverse environments - Rhodococcus sp. DMU1
KEGG pathway rhdm01120

Modules complete in this genome:
* Ectoine biosynthesis, aspartate => ectoine (M00033)
* Pentose phosphate pathway, non-oxidative phase, fructose-6P => ribose-5P (M00007)
* Entner-Doudoroff pathway, glucose-6P => glyceraldehyde-3P + pyruvate (M00008)
* Assimilatory sulfate reduction, sulfate => H2S (M00176)
* Dissimilatory nitrate reduction, nitrate => ammonia (M00530)
* Benzoate degradation, benzoate => catechol / methylbenzoate => methylcatechol (M00551)
* Phosphate acetyltransferase-acetate kinase pathway, acetyl-CoA => acetate (M00579)
